GCA_000828055.2 (dienerlab/2026_strain_course): palmitate biosynthesis I (type I fatty acid synthase)
Organism: an organism or community that the file does not name
39 reactions and 14 genes.

1. Butyryl-[acyl-carrier protein]:malonyl-CoA C-acyltransferase(decarboxylating, oxoacyl- and enoyl-reducing) (rxn05322_c0), EC 2.3.1.85, 2.3.1.86
   H+ + NADH + But-2-enoyl-[acyl-carrier protein] => NAD + Butyryl-ACP  (cytosol)
   Genes: CP010523_2_1863 or CP010523_2_2992 or CP010523_2_3248
   KEGG R04429; MetaNetX MNXR108883

2. butyryl-[acyl-carrier protein]:malonyl-[acyl-carrier-protein] C-acyltransferase (decarboxylating) (rxn05346_c0), EC 2.3.1.179, 2.3.1.41
   H+ + Butyryl-ACP + Malonyl-acyl-carrierprotein- => CO2 + 3-Oxohexanoyl-[acp] + ACP  (cytosol)
   Genes: CP010523_2_1393 or CP010523_2_1863 or CP010523_2_2451 or CP010523_2_3248 or CP010523_2_3283 or CP010523_2_3287
   KEGG R04952; MetaNetX MNXR109245

3. (3R)-3-Hydroxyhexanoyl-[acyl-carrier-protein]:NADP+ oxidoreductase (rxn05337_c0), EC 2.3.1.85, 2.3.1.86
   NADP + D-3-Hydroxyhexanoyl-[acp] <=> H+ + NADPH + 3-Oxohexanoyl-[acp]  (cytosol)
   Genes: CP010523_2_1863 or CP010523_2_3248 or CP010523_2_3285
   KEGG R04953; MetaNetX MNXR94952

4. acetyl-CoA:[acyl-carrier-protein] S-acetyltransferase (rxn05349_c0), EC 2.3.1.180
   Acetyl-CoA + ACP <=> CoA + Acetyl-ACP  (cytosol)
   Genes: CP010523_2_1863 or CP010523_2_3248 or CP010523_2_3287
   KEGG R01624; MetaNetX MNXR95376

5. Acyl-[acyl-carrier-protein]:malonyl-[acyl-carrier-protein] C-acyltransferase (decarboxylating) (rxn05347_c0), EC 2.3.1.179, 2.3.1.41
   H+ + Malonyl-acyl-carrierprotein- + Acetyl-ACP => CO2 + Acetoacetyl-ACP + ACP  (cytosol)
   Genes: CP010523_2_1393 or CP010523_2_1863 or CP010523_2_2451 or CP010523_2_3248 or CP010523_2_3283 or CP010523_2_3287
   KEGG R04355; MetaNetX MNXR100912

6. (3R)-3-Hydroxybutanoyl-[acyl-carrier protein]:NADP+ oxidoreductase (rxn05339_c0), EC 2.3.1.85, 2.3.1.86
   NADP + (R)-3-Hydroxybutanoyl-[acyl-carrier protein] <=> H+ + NADPH + Acetoacetyl-ACP  (cytosol)
   Genes: CP010523_2_1863 or CP010523_2_3248 or CP010523_2_3285
   KEGG R04533; MetaNetX MNXR94951

7. Malonyl-CoA:[acyl-carrier-protein] S-malonyltransferase (rxn05465_c0), EC 2.3.1.39
   Malonyl-CoA + ACP => CoA + Malonyl-acyl-carrierprotein-  (cytosol)
   Genes: CP010523_2_1863 or CP010523_2_3248 or CP010523_2_3286
   KEGG R01626; MetaNetX MNXR101421

8. Octanoyl-[acyl-carrier protein]:malonyl-[acyl-carrier-protein] C-acyltransferase (decarboxylating) (rxn05343_c0), EC 2.3.1.179, 2.3.1.41
   H+ + Octanoyl-ACP + Malonyl-acyl-carrierprotein- => CO2 + 3-oxodecanoyl-acp + ACP  (cytosol)
   Genes: CP010523_2_1393 or CP010523_2_1863 or CP010523_2_2451 or CP010523_2_3248 or CP010523_2_3283 or CP010523_2_3287
   KEGG R04960; MetaNetX MNXR109251

9. (3R)-3-Hydroxydecanoyl-[acyl-carrier-protein]:NADP+ oxidoreductase (rxn05338_c0), EC 2.3.1.85, 2.3.1.86
   H+ + NADPH + 3-oxodecanoyl-acp => NADP + (R)-3-Hydroxydecanoyl-[acyl-carrier protein]  (cytosol)
   Genes: CP010523_2_1863 or CP010523_2_3248 or CP010523_2_3285
   KEGG R04534; MetaNetX MNXR94941

10. (3R)-3-Hydroxybutanoyl-[acyl-carrier-protein] hydro-lyase (rxn05333_c0), EC 2.3.1.85, 2.3.1.86
   (R)-3-Hydroxydecanoyl-[acyl-carrier protein] <=> H2O + (2E)-Decenoyl-[acp]  (cytosol)
   Genes: CP010523_2_1863 or CP010523_2_3248 or CP010523_2_3399 or CP010523_2_4180
   KEGG R04535; MetaNetX MNXR94876

11. Decanoyl-[acyl-carrier protein]:malonyl-CoA C-acyltransferase(decarboxylating, oxoacyl- and enoyl-reducing) (rxn05327_c0), EC 2.3.1.85, 2.3.1.86
   H+ + NADH + (2E)-Decenoyl-[acp] => NAD + Decanoyl-ACP  (cytosol)
   Genes: CP010523_2_1863 or CP010523_2_2992 or CP010523_2_3248
   KEGG R04961; MetaNetX MNXR109252

12. Decanoyl-[acyl-carrier protein]:malonyl-[acyl-carrier-protein] C-acyltransferase (decarboxylating) (rxn05348_c0), EC 2.3.1.179, 2.3.1.41
   H+ + Decanoyl-ACP + Malonyl-acyl-carrierprotein- => CO2 + 3-oxododecanoyl-acp + ACP  (cytosol)
   Genes: CP010523_2_1393 or CP010523_2_1863 or CP010523_2_2451 or CP010523_2_3248 or CP010523_2_3283 or CP010523_2_3287
   KEGG R04963; MetaNetX MNXR109254

13. (3R)-3-Hydroxydodecanoyl-[acyl-carrier-protein]:NADP+ oxidoreductase (rxn05340_c0), EC 2.3.1.85, 2.3.1.86
   NADP + D-3-Hydroxydodecanoyl-[acp] <=> H+ + NADPH + 3-oxododecanoyl-acp  (cytosol)
   Genes: CP010523_2_1863 or CP010523_2_3248 or CP010523_2_3285
   KEGG R04964; MetaNetX MNXR94942

14. fatty-acyl-ACP hydrolase (rxn08433_c0), EC 3.1.2.14
   H2O + Decanoyl-ACP => H+ + ACP + Decanoate  (cytosol)
   Genes: CP010523_2_3910
   KEGG R08158; MetaNetX MNXR111735

15. Decanoyl-[acyl-carrier protein]:malonyl-CoA C-acyltransferase(decarboxylating, oxoacyl- and enoyl-reducing and thioester-hydrolysing) (rxn05356_c0), EC 2.3.1.85, 2.3.1.86
   H+ + NADPH + (2E)-Decenoyl-[acp] => NADP + Decanoyl-ACP  (cytosol)
   Genes: CP010523_2_1863 or CP010523_2_2992 or CP010523_2_3248
   KEGG R04962; MetaNetX MNXR109253

16. Tetradecanoyl-[acyl-carrier protein]:malonyl-[acyl-carrier-protein] C-acyltransferase (decarboxylating) (rxn05344_c0), EC 2.3.1.179, 2.3.1.41
   H+ + Myristoyl-ACP + Malonyl-acyl-carrierprotein- => CO2 + 3-oxohexadecanoyl-acp + ACP  (cytosol)
   Genes: CP010523_2_1393 or CP010523_2_1863 or CP010523_2_2451 or CP010523_2_3248 or CP010523_2_3283 or CP010523_2_3287
   KEGG R04968; MetaNetX MNXR109257

17. (3R)-3-Hydroxypalmitoyl-[acyl-carrier-protein]:NADP+ oxidoreductase (rxn05336_c0), EC 2.3.1.85, 2.3.1.86
   NADP + R-3-hydroxypalmitoyl-acyl-carrierprotein- <=> H+ + NADPH + 3-oxohexadecanoyl-acp  (cytosol)
   Genes: CP010523_2_1863 or CP010523_2_3248 or CP010523_2_3285
   KEGG R04543; MetaNetX MNXR94946

18. dodecanoyl-[acyl-carrier-protein]:malonyl-[acyl-carrier-protein] C-acyltransferase (decarboxylating) (rxn05345_c0), EC 2.3.1.179, 2.3.1.41
   H+ + Dodecanoyl-ACP + Malonyl-acyl-carrierprotein- => CO2 + 3-oxotetradecanoyl-acp + ACP  (cytosol)
   Genes: CP010523_2_1393 or CP010523_2_1863 or CP010523_2_2451 or CP010523_2_3248 or CP010523_2_3283 or CP010523_2_3287
   KEGG R04726; MetaNetX MNXR109082

19. (3R)-3-Hydroxytetradecanoyl-[acyl-carrier-protein]:NADP+ oxidoreductase (rxn05342_c0), EC 2.3.1.85, 2.3.1.86
   NADP + HMA <=> H+ + NADPH + 3-oxotetradecanoyl-acp  (cytosol)
   Genes: CP010523_2_1863 or CP010523_2_3248 or CP010523_2_3285
   KEGG R04566; MetaNetX MNXR94944

20. hexanoyl-[acyl-carrier protein]:malonyl-[acyl-carrier-protein] C-acyltransferase (decarboxylating) (rxn05350_c0), EC 2.3.1.179, 2.3.1.41
   H+ + Hexanoyl-ACP + Malonyl-acyl-carrierprotein- => CO2 + 3-oxooctanoyl-acp + ACP  (cytosol)
   Genes: CP010523_2_1393 or CP010523_2_1863 or CP010523_2_2451 or CP010523_2_3248 or CP010523_2_3283 or CP010523_2_3287
   KEGG R04957; MetaNetX MNXR109248

21. (3R)-3-Hydroxyoctanoyl-[acyl-carrier-protein]:NADP+ oxidoreductase (rxn05341_c0), EC 2.3.1.85, 2.3.1.86
   NADP + (R)-3-Hydroxyoctanoyl-[acyl-carrier protein] <=> H+ + NADPH + 3-oxooctanoyl-acp  (cytosol)
   Genes: CP010523_2_1863 or CP010523_2_3248 or CP010523_2_3285
   KEGG R04536; MetaNetX MNXR94953

22. Dodecanoyl-[acyl-carrier protein]:malonyl-CoA C-acyltransferase(decarboxylating, oxoacyl- and enoyl-reducing) (rxn05324_c0), EC 2.3.1.85, 2.3.1.86
   H+ + NADH + (2E)-Dodecenoyl-[acp] => NAD + Dodecanoyl-ACP  (cytosol)
   Genes: CP010523_2_1863 or CP010523_2_2992 or CP010523_2_3248
   KEGG R04724; MetaNetX MNXR109080

23. Dodecanoyl-[acyl-carrier-protein] hydrolase (rxn06556_c0), EC 3.1.2.14
   H2O + Dodecanoyl-ACP => H+ + ACP + ddca  (cytosol)
   Genes: CP010523_2_275 or CP010523_2_3910 or CP010523_2_3918
   KEGG R04014; MetaNetX MNXR108591

24. (3R)-3-Hydroxybutanoyl-[acyl-carrier-protein] hydro-lyase (rxn05330_c0), EC 2.3.1.85, 2.3.1.86
   D-3-Hydroxyhexanoyl-[acp] <=> H2O + (2E)-Hexenoyl-[acp]  (cytosol)
   Genes: CP010523_2_1863 or CP010523_2_3248 or CP010523_2_3399 or CP010523_2_4180
   KEGG R04954; MetaNetX MNXR94887

25. Hexanoyl-[acyl-carrier protein]:malonyl-CoA C-acyltransferase(decarboxylating, oxoacyl- and enoyl-reducing) (rxn05326_c0), EC 2.3.1.85, 2.3.1.86
   H+ + NADH + (2E)-Hexenoyl-[acp] => NAD + Hexanoyl-ACP  (cytosol)
   Genes: CP010523_2_1863 or CP010523_2_2992 or CP010523_2_3248
   KEGG R04955; MetaNetX MNXR109246

26. Hexanoyl-[acyl-carrier protein]:oxoacyl- and enoyl-reducing and thioester-hydrolysing) (rxn05357_c0), EC 2.3.1.85, 2.3.1.86
   H+ + NADPH + (2E)-Hexenoyl-[acp] => NADP + Hexanoyl-ACP  (cytosol)
   Genes: CP010523_2_1863 or CP010523_2_2992 or CP010523_2_3248
   KEGG R04956; MetaNetX MNXR109247

27. (3R)-3-Hydroxypalmitoyl-[acyl-carrier-protein] hydro-lyase (rxn05332_c0), EC 2.3.1.85, 2.3.1.86
   R-3-hydroxypalmitoyl-acyl-carrierprotein- <=> H2O + (2E)-Hexadecenoyl-[acp]  (cytosol)
   Genes: CP010523_2_1863 or CP010523_2_3248 or CP010523_2_3399 or CP010523_2_4180
   KEGG R04544; MetaNetX MNXR94881

28. Hexadecanoyl-[acyl-carrier protein]:malonyl-CoA C-acyltransferase(decarboxylating, oxoacyl- and enoyl-reducing) (rxn05328_c0), EC 2.3.1.85, 2.3.1.86
   H+ + NADH + (2E)-Hexadecenoyl-[acp] => NAD + hexadecanoyl-acp  (cytosol)
   Genes: CP010523_2_1863 or CP010523_2_2992 or CP010523_2_3248
   KEGG R04969; MetaNetX MNXR109258

29. Hexadecanoyl-[acyl-carrier protein:malonyl-CoA C-acyltransferase(decarboxylating, oxoacyl- and enoyl-reducing and thioester-hydrolysing) (rxn05354_c0), EC 2.3.1.85, 2.3.1.86
   H+ + NADPH + (2E)-Hexadecenoyl-[acp] => NADP + hexadecanoyl-acp  (cytosol)
   Genes: CP010523_2_1863 or CP010523_2_2992 or CP010523_2_3248
   KEGG R04970; MetaNetX MNXR109259

30. (3R)-3-Hydroxybutanoyl-[acyl-carrier-protein] hydro-lyase (rxn05334_c0), EC 2.3.1.85, 2.3.1.86
   (R)-3-Hydroxyoctanoyl-[acyl-carrier protein] => H2O + (2E)-Octenoyl-[acp]  (cytosol)
   Genes: CP010523_2_1863 or CP010523_2_3248 or CP010523_2_3399 or CP010523_2_4180
   KEGG R04537; MetaNetX MNXR94888

31. Octanoyl-[acyl-carrier protein]:malonyl-CoA C-acyltransferase(decarboxylating, oxoacyl- and enoyl-reducing) (rxn05325_c0), EC 2.3.1.85, 2.3.1.86
   H+ + NADH + (2E)-Octenoyl-[acp] => NAD + Octanoyl-ACP  (cytosol)
   Genes: CP010523_2_1863 or CP010523_2_2992 or CP010523_2_3248
   KEGG R04958; MetaNetX MNXR109249

32. fatty-acyl-ACP hydrolase (rxn08438_c0), EC 3.1.2.14
   H2O + Octanoyl-ACP => H+ + ACP + octanoate  (cytosol)
   Genes: CP010523_2_3910
   KEGG R08157; MetaNetX MNXR111734

33. Octanoyl-[acyl-carrier protein]:malonyl-CoA C-acyltransferase(decarboxylating, oxoacyl- and enoyl-reducing and thioester-hydrolysing) (rxn05352_c0), EC 2.3.1.85, 2.3.1.86
   H+ + NADPH + (2E)-Octenoyl-[acp] => NADP + Octanoyl-ACP  (cytosol)
   Genes: CP010523_2_1863 or CP010523_2_2992 or CP010523_2_3248
   KEGG R04959; MetaNetX MNXR109250

34. (3R)-3-Hydroxypalmitoyl-[acyl-carrier-protein] hydro-lyase (rxn05335_c0), EC 2.3.1.85, 2.3.1.86
   HMA <=> H2O + (2E)-Tetradecenoyl-[acp]  (cytosol)
   Genes: CP010523_2_1863 or CP010523_2_3248 or CP010523_2_3399 or CP010523_2_4180
   KEGG R04568; MetaNetX MNXR94879

35. Tetradecanoyl-[acyl-carrier protein]:malonyl-CoA C-acyltransferase(decarboxylating, oxoacyl- and enoyl-reducing) (rxn05323_c0), EC 2.3.1.85, 2.3.1.86
   H+ + NADH + (2E)-Tetradecenoyl-[acp] => NAD + Myristoyl-ACP  (cytosol)
   Genes: CP010523_2_1863 or CP010523_2_2992 or CP010523_2_3248
   KEGG R04966; MetaNetX MNXR109255

36. fatty-acyl-ACP hydrolase (rxn08434_c0), EC 3.1.2.14
   H2O + Myristoyl-ACP => H+ + ACP + Myristic acid  (cytosol)
   Genes: CP010523_2_3910
   KEGG R08159; MetaNetX MNXR111736

37. Tetradecanoyl-[acyl-carrier protein]:malonyl-CoA C-acyltransferase(decarboxylating, oxoacyl- and enoyl-reducing and thioester-hydrolysing) (rxn05351_c0), EC 2.3.1.85, 2.3.1.86
   H+ + NADPH + (2E)-Tetradecenoyl-[acp] => NADP + Myristoyl-ACP  (cytosol)
   Genes: CP010523_2_1863 or CP010523_2_2992 or CP010523_2_3248
   KEGG R04967; MetaNetX MNXR109256

38. Dodecanoyl-[acyl-carrier protein]: malonyl-CoA C-acyltransferase(decarboxylating, oxoacyl- and enoyl-reducing and thioester-hydrolysing) (rxn05355_c0), EC 2.3.1.85, 2.3.1.86
   H+ + NADPH + (2E)-Dodecenoyl-[acp] => NADP + Dodecanoyl-ACP  (cytosol)
   Genes: CP010523_2_1863 or CP010523_2_2992 or CP010523_2_3248
   KEGG R04725; MetaNetX MNXR109081

39. fatty-acyl-ACP hydrolase (rxn09456_c0), EC 3.1.2.14
   H2O + Octadecanoyl-ACP => H+ + ACP + ocdca  (cytosol)
   Genes: CP010523_2_3910